unknown_taxon_SEED_model (freiburgermsu/CommScores): Pentose and glucuronate interconversions
Organism: an organism or community that the file does not name
11 reactions and 34 genes.
The model file names no subsystems; reactions are grouped by the subsystem or pathway that their identifiers have in BiGG, VMH, KEGG or MetaCyc, so a group may be only a fragment of its pathway.

- NAD + Xylitol <=> NADH + H+ + D-Lyxulose in the cytosol. Xylitol:NAD+ 2-oxidoreductase (D-xylulose-forming) (EC 1.1.1.9), encoded by PK_S18_assembly.RAST.CDS.507.
- ATP + D-Lyxulose => ADP + H+ + D-Xylulose5-phosphate in the cytosol. ATP:D-xylulose 5-phosphotransferase (EC 2.7.1.17), encoded by PK_S18_assembly.RAST.CDS.4175 or PK_S18_assembly.RAST.CDS.4175_mRNA or PK_S18_assembly.RAST.CDS.4358 or PK_S18_assembly.RAST.CDS.4358_mRNA or PK_S18_assembly.RAST.CDS.508 or PK_S18_assembly.RAST.CDS.508_mRNA.
- Xylose <=> D-Lyxulose in the cytosol. D xylose aldose ketose isomerase (EC 5.3.1.5), encoded by PK_S18_assembly.RAST.CDS.5889.
- UTP + Glucose-1-phosphate => PPi + UDP-glucose in the cytosol. UTP:alpha-D-glucose-1-phosphate uridylyltransferase (EC 2.7.7.9), encoded by PK_S18_assembly.RAST.CDS.5176 or PK_S18_assembly.RAST.CDS.5176_mRNA.
- H2O + 2 NAD + UDP-glucose <=> 2 NADH + 3 H+ + UDPglucuronate in the cytosol. UDP glucose NAD plus 6 oxidoreductase (EC 1.1.1.22), encoded by PK_S18_assembly.RAST.CDS.1530 or PK_S18_assembly.RAST.CDS.1530_mRNA or PK_S18_assembly.RAST.CDS.2735 or PK_S18_assembly.RAST.CDS.2735_mRNA.
- D-Xylonate => H2O + 2-Dehydro-3-deoxy-D-xylonate in the cytosol. D-Xylonate hydro-lyase (EC 4.2.1.82), encoded by PK_S18_assembly.RAST.CDS.5053 or PK_S18_assembly.RAST.CDS.5053_mRNA.
- NAD + D-Altronate <=> NADH + H+ + D-Tagaturonate in the cytosol. D-Altronate:NAD+ 3-oxidoreductase (EC 1.1.1.58), encoded by PK_S18_assembly.RAST.CDS.1028 or PK_S18_assembly.RAST.CDS.1028_mRNA.
- H2O + NADP + 2,5-Dioxopentanoate => NADPH + 2-Oxoglutarate + 2 H+ in the cytosol. 2,5-dioxopentanoate:NADP+ 5-oxidoreductase (EC 1.2.1.26, 1.2.1.3), encoded by PK_S18_assembly.RAST.CDS.2947 or PK_S18_assembly.RAST.CDS.2947_mRNA or PK_S18_assembly.RAST.CDS.4273 or PK_S18_assembly.RAST.CDS.4273_mRNA or PK_S18_assembly.RAST.CDS.4454 or PK_S18_assembly.RAST.CDS.4454_mRNA or PK_S18_assembly.RAST.CDS.5218 or PK_S18_assembly.RAST.CDS.5218_mRNA or PK_S18_assembly.RAST.CDS.5719 or PK_S18_assembly.RAST.CDS.5719_mRNA.
- D-Altronate => H2O + 2-keto-3-deoxygluconate in the cytosol. D altronate hydro lyase 2 dehydro 3 deoxy D gluconate forming (EC 4.2.1.7), encoded by PK_S18_assembly.RAST.CDS.3469 or PK_S18_assembly.RAST.CDS.3469_mRNA.
- NADP + L-Lyxitol <=> NADPH + H+ + L-Arabinose in the cytosol. L-Arabitol:NADP+ 1-oxidoreductase (EC 1.1.1.21), encoded by PK_S18_assembly.RAST.CDS.2857 or PK_S18_assembly.RAST.CDS.2857_mRNA.
- D-Mannonate => H2O + 2-keto-3-deoxygluconate in the cytosol. D-mannonate hydro-lyase (EC 4.2.1.8), encoded by PK_S18_assembly.RAST.CDS.1030 or PK_S18_assembly.RAST.CDS.1030_mRNA.